Androgen and estrogen synthesis and metabolism in Homo sapiens
Subsystem of Recon205_20150128 (opencobra/cobratoolbox), a genome-scale metabolic model of Homo sapiens. It holds 56 reactions and 34 genes.

reaction | equation | compartment | EC | gene rule | PMID
RE1582C: RE1582 | O2 + proton + Nicotinamide adenine dinucleotide phosphate - reduced + Estrone cytosol -> Water + Nicotinamide adenine dinucleotide phosphate + 4-hydroxyestrone | cytosol | 1.14.13.67 | - | 1449532, 9380738
RE1629C: RE1629 | S-Adenosyl-L-methionine + 4-hydroxyestrone <-> proton + S-Adenosyl-L-homocysteine + 4-methoxyestrone | cytosol | 2.1.1.6 | - | 11559542, 9380738
RE1627C: RE1627 | S-Adenosyl-L-methionine + 2-Hydroxyestradiol-17beta <-> proton + S-Adenosyl-L-homocysteine + 2-hydroxy-3-methoxy-17beta-estradiol | cytosol | 2.1.1.6 | - | 11559542, 9380738
RE1628C: RE1628 | S-Adenosyl-L-methionine + 4,17 dihydroxy estradiol <-> proton + S-Adenosyl-L-homocysteine + 4-methoxy-17beta-estradiol | cytosol | 2.1.1.6 | - | 11559542, 9380738
RE1630C: RE1630 | S-Adenosyl-L-methionine + 2-Hydroxyestrone <-> proton + S-Adenosyl-L-homocysteine + 2-Methoxyestrone | cytosol | 2.1.1.6 | - | 11559542, 9380738
RE1631C: RE1631 | S-Adenosyl-L-methionine + 2-Hydroxyestrone <-> proton + S-Adenosyl-L-homocysteine + 2-hydroxy-3-methoxyestrone | cytosol | 2.1.1.6 | - | 11559542, 9380738
RE2386C: RE2386 | S-Adenosyl-L-methionine + 2-Hydroxyestradiol-17beta <-> proton + S-Adenosyl-L-homocysteine + 2-Methoxyestradiol-17beta | cytosol | 2.1.1.6 | - | 11559542
RE1582L: RE1582 | proton + Estrone cytosol + Nicotinamide adenine dinucleotide phosphate - reduced + O2 -> Water + 4-hydroxyestrone + Nicotinamide adenine dinucleotide phosphate | lysosome | 1.14.13.67 | - | 1449532, 9380738
RE1582R: RE1582 | O2 + proton + Nicotinamide adenine dinucleotide phosphate - reduced + Estrone cytosol -> Water + Nicotinamide adenine dinucleotide phosphate + 4-hydroxyestrone | endoplasmic reticulum | 1.14.13.67 | CYP3A4 | 1449532, 9380738
RE1587C: RE1587 | O2 + proton + Nicotinamide adenine dinucleotide phosphate - reduced + Estrone cytosol -> Water + Nicotinamide adenine dinucleotide phosphate + 2-Hydroxyestrone | cytosol | 1.14.13.67 | - | 1449532, 9380738
RE1587L: RE1587 | proton + Estrone cytosol + Nicotinamide adenine dinucleotide phosphate - reduced + O2 -> Water + Nicotinamide adenine dinucleotide phosphate + 2-Hydroxyestrone | lysosome | 1.14.13.67 | - | 1449532, 9380738
RE1587R: RE1587 | O2 + proton + Nicotinamide adenine dinucleotide phosphate - reduced + Estrone cytosol -> Water + Nicotinamide adenine dinucleotide phosphate + 2-Hydroxyestrone | endoplasmic reticulum | 1.14.13.67 | CYP3A4 | 1449532, 9380738
RE1630R: RE1630 | S-Adenosyl-L-methionine + 2-Hydroxyestrone <-> S-Adenosyl-L-homocysteine + proton + 2-Methoxyestrone | endoplasmic reticulum | 2.1.1.6 | - | 11559542, 9380738
RE1632C: RE1632 | O2 + proton + Nicotinamide adenine dinucleotide phosphate - reduced + Estradiol c -> Water + Nicotinamide adenine dinucleotide phosphate + 4,17 dihydroxy estradiol | cytosol | 1.14.13.67 | - | 1449532, 9380738
RE1635M: RE1635 | Reduced glutathione + 17beta-estradiol-2,3-quinone <-> 2-hydroxy-17beta-estradiol-4-S-glutathione | mitochondrion | 2.5.1.18 | (GSTZ1) or (MGST1) or (GSTK1) | 9705753
RE1635R: RE1635 | Reduced glutathione + 17beta-estradiol-2,3-quinone <-> 2-hydroxy-17beta-estradiol-4-S-glutathione | endoplasmic reticulum | 2.5.1.18 | (MGST3) or (MGST2) or (MGST1) | 9705753
RE1635X: RE1635 | 17beta-estradiol-2,3-quinone + Reduced glutathione <-> 2-hydroxy-17beta-estradiol-4-S-glutathione | peroxisome | 2.5.1.18 | GSTK1 | 9705753
RE1699C: RE1699 | 2 Water + 3 O2 + estrone-2,3-semiquinone -> 4 proton + 4 superoxide + estrone-2,3-quinone | cytosol | - | - | 9380738
RE1815C: RE1815 | Reduced glutathione + estrone-2,3-quinone <-> 2-hydroxyestrone-1-S-glutathione | cytosol | 2.5.1.18 | - | 12119004, 9380738
RE2319C: RE2319 | Reduced glutathione + estrone-2,3-quinone <-> 2-hydroxyestrone-4-S-glutathione | cytosol | 2.5.1.18 | - | 9380738
RE1700C: RE1700 | 2 Water + 3 O2 + estrone-3,4-semiquinone -> 4 proton + 4 superoxide + estrone-3,4-quinone | cytosol | - | - | 9380738
RE1817C: RE1817 | Reduced glutathione + estrone-3,4-quinone <-> 4-hydroxyestrone-2-S-glutathione | cytosol | 2.5.1.18 | - | 12119004, 9380738
RE1701C: RE1701 | 2 Water + 3 O2 + 17beta-estradiol-2,3-semiquinone -> 4 proton + 4 superoxide + 17beta-estradiol-2,3-quinone | cytosol | - | - | 9380738
RE1635C: RE1635 | Reduced glutathione + 17beta-estradiol-2,3-quinone <-> 2-hydroxy-17beta-estradiol-4-S-glutathione | cytosol | 2.5.1.18 | - | 9705753
RE2318C: RE2318 | Reduced glutathione + 17beta-estradiol-2,3-quinone <-> 2-hydroxy-17beta-estradiol-1-S-glutathione | cytosol | 2.5.1.18 | - | 9380738
RE1702C: RE1702 | 2 Water + 3 O2 + 17beta-estradiol-3,4-semiquinone -> 4 proton + 4 superoxide + 17beta-estradiol-3,4-quinone | cytosol | - | - | 9380738
RE1816C: RE1816 | Reduced glutathione + 17beta-estradiol-3,4-quinone <-> 4-hydroxy-17beta-estradiol-2-S-glutathione | cytosol | 2.5.1.18 | - | 12119004, 9380738
RE1815M: RE1815 | Reduced glutathione + estrone-2,3-quinone <-> 2-hydroxyestrone-1-S-glutathione | mitochondrion | 2.5.1.18 | (GSTZ1) or (MGST1) or (GSTK1) | 12119004, 9380738
RE1815R: RE1815 | Reduced glutathione + estrone-2,3-quinone <-> 2-hydroxyestrone-1-S-glutathione | endoplasmic reticulum | 2.5.1.18 | (MGST3) or (MGST2) or (MGST1) | 12119004, 9380738
RE1815X: RE1815 | Reduced glutathione + estrone-2,3-quinone <-> 2-hydroxyestrone-1-S-glutathione | peroxisome | 2.5.1.18 | GSTK1 | 12119004, 9380738
RE1816M: RE1816 | Reduced glutathione + 17beta-estradiol-3,4-quinone <-> 4-hydroxy-17beta-estradiol-2-S-glutathione | mitochondrion | 2.5.1.18 | (GSTZ1) or (MGST1) or (GSTK1) | 12119004, 9380738
RE1816R: RE1816 | Reduced glutathione + 17beta-estradiol-3,4-quinone <-> 4-hydroxy-17beta-estradiol-2-S-glutathione | endoplasmic reticulum | 2.5.1.18 | (MGST3) or (MGST2) or (MGST1) | 12119004, 9380738
RE1816X: RE1816 | Reduced glutathione + 17beta-estradiol-3,4-quinone <-> 4-hydroxy-17beta-estradiol-2-S-glutathione | peroxisome | 2.5.1.18 | GSTK1 | 12119004, 9380738
RE1817M: RE1817 | Reduced glutathione + estrone-3,4-quinone <-> 4-hydroxyestrone-2-S-glutathione | mitochondrion | 2.5.1.18 | (GSTZ1) or (MGST1) or (GSTK1) | 12119004, 9380738
RE1817R: RE1817 | Reduced glutathione + estrone-3,4-quinone <-> 4-hydroxyestrone-2-S-glutathione | endoplasmic reticulum | 2.5.1.18 | (MGST3) or (MGST2) or (MGST1) | 12119004, 9380738
RE1817X: RE1817 | Reduced glutathione + estrone-3,4-quinone <-> 4-hydroxyestrone-2-S-glutathione | peroxisome | 2.5.1.18 | GSTK1 | 12119004, 9380738
RE2235C: RE2235 | O2 + proton + Nicotinamide adenine dinucleotide phosphate - reduced + Estrone cytosol -> Water + Nicotinamide adenine dinucleotide phosphate + 16alpha-Hydroxyestrone | cytosol | 1.14.14.1 | - | 10337002, 12038704
RE2235R: RE2235 | O2 + proton + Nicotinamide adenine dinucleotide phosphate - reduced + Estrone cytosol -> Water + Nicotinamide adenine dinucleotide phosphate + 16alpha-Hydroxyestrone | endoplasmic reticulum | 1.14.14.1 | (CYP1A1) or (CYP1A2) or (CYP2E1) or (CYP3A4) or (CYP2C8) or (CYP2D6) or (CYP2A6) or (CYP19A1) or (CYP2C9) or (CYP4B1) or (CYP2B6) or (CYP3A5) or (CYP2A7) or (CYP3A7) or (CYP2F1) or (CYP2C18) or (CYP2J2) or (CYP4F8) or (CYP1B1) or (CYP2A13) or (CYP4Z1) or (CYP4X1) or (CYP2S1) or (CYP3A43) or (CYP4F11) or (CYP4F12) | 10337002, 12038704
RE2318M: RE2318 | Reduced glutathione + 17beta-estradiol-2,3-quinone <-> 2-hydroxy-17beta-estradiol-1-S-glutathione | mitochondrion | 2.5.1.18 | (GSTZ1) or (MGST1) or (GSTK1) | 9380738
RE2318R: RE2318 | Reduced glutathione + 17beta-estradiol-2,3-quinone <-> 2-hydroxy-17beta-estradiol-1-S-glutathione | endoplasmic reticulum | 2.5.1.18 | (MGST3) or (MGST2) or (MGST1) | 9380738
RE2318X: RE2318 | 17beta-estradiol-2,3-quinone + Reduced glutathione <-> 2-hydroxy-17beta-estradiol-1-S-glutathione | peroxisome | 2.5.1.18 | GSTK1 | 9380738
RE2319M: RE2319 | Reduced glutathione + estrone-2,3-quinone <-> 2-hydroxyestrone-4-S-glutathione | mitochondrion | 2.5.1.18 | (GSTZ1) or (MGST1) or (GSTK1) | 9380738
RE2319R: RE2319 | Reduced glutathione + estrone-2,3-quinone <-> 2-hydroxyestrone-4-S-glutathione | endoplasmic reticulum | 2.5.1.18 | (MGST3) or (MGST2) or (MGST1) | 9380738
RE2319X: RE2319 | Reduced glutathione + estrone-2,3-quinone <-> 2-hydroxyestrone-4-S-glutathione | peroxisome | 2.5.1.18 | GSTK1 | 9380738
RE3013C: RE3013 | O2 + proton + Nicotinamide adenine dinucleotide phosphate - reduced + Estradiol c -> Water + Nicotinamide adenine dinucleotide phosphate + 2-Hydroxyestradiol-17beta | cytosol | 1.14.14.1 | - | 9380738
RE3013R: RE3013 | O2 + proton + Nicotinamide adenine dinucleotide phosphate - reduced + Estradiol c -> Water + Nicotinamide adenine dinucleotide phosphate + 2-Hydroxyestradiol-17beta | endoplasmic reticulum | 1.14.14.1 | (CYP1A1) or (CYP1A2) or (CYP2E1) or (CYP3A4) or (CYP2C8) or (CYP2D6) or (CYP2A6) or (CYP19A1) or (CYP2C9) or (CYP4B1) or (CYP2B6) or (CYP3A5) or (CYP2A7) or (CYP3A7) or (CYP2F1) or (CYP2C18) or (CYP2J2) or (CYP4F8) or (CYP1B1) or (CYP2A13) or (CYP4Z1) or (CYP4X1) or (CYP2S1) or (CYP3A43) or (CYP4F11) or (CYP4F12) | 9380738
RE3108C: RE3108 | Nicotinamide adenine dinucleotide phosphate + 5alpha-androstane-3alpha,17beta-diol <-> proton + Nicotinamide adenine dinucleotide phosphate - reduced + 17beta-hydroxy-5alpha-androstan-3-one | cytosol | 1.1.1.50 | - | 10487690, 11134149
RE3111C: RE3111 | proton + Nicotinamide adenine dinucleotide + Androst-5-ene-3beta,17beta-diol <-> Nicotinamide adenine dinucleotide - reduced + 17beta-hydroxy-5alpha-androstan-3-one | cytosol | 1.1.1.145 | - | 10487690, 11134149
RE3218C: RE3218 | proton + 17beta-hydroxy-5alpha-androstan-3-one + sulfate <-> Water + 5alpha-Dihydrotestosterone sulfate | cytosol | 3.1.6.2 | STS | 11886493
RE3111M: RE3111 | proton + Nicotinamide adenine dinucleotide + Androst-5-ene-3beta,17beta-diol <-> Nicotinamide adenine dinucleotide - reduced + 17beta-hydroxy-5alpha-androstan-3-one | mitochondrion | 1.1.1.145 | (HSD3B1) or (HSD3B2) | 10487690, 11134149
RE3111R: RE3111 | proton + Nicotinamide adenine dinucleotide + Androst-5-ene-3beta,17beta-diol <-> 17beta-hydroxy-5alpha-androstan-3-one + Nicotinamide adenine dinucleotide - reduced | endoplasmic reticulum | 1.1.1.145 | (HSD3B1) or (HSD3B2) | 10487690, 11134149
RE3218R: RE3218 | 17beta-hydroxy-5alpha-androstan-3-one + proton + sulfate <-> Water + 5alpha-Dihydrotestosterone sulfate | endoplasmic reticulum | 3.1.6.2 | STS | 11886493
RE3218L: RE3218 | proton + sulfate + 17beta-hydroxy-5alpha-androstan-3-one <-> Water + 5alpha-Dihydrotestosterone sulfate | lysosome | 3.1.6.2 | STS | 11886493
RE3220C: RE3220 | proton + androsterone + sulfate <-> Water + androsterone sulfate | cytosol | 3.1.6.2 | STS | 2969800
RE3220L: RE3220 | proton + sulfate + androsterone <-> Water + androsterone sulfate | lysosome | 3.1.6.2 | STS | 2969800
RE3220R: RE3220 | androsterone + proton + sulfate <-> Water + androsterone sulfate | endoplasmic reticulum | 3.1.6.2 | STS | 2969800

Genes: CYP3A4, GSTZ1, MGST1, GSTK1, MGST3, MGST2, CYP1A1, CYP1A2, CYP2E1, CYP2C8, CYP2D6, CYP2A6, CYP19A1, CYP2C9, CYP4B1, CYP2B6, CYP3A5, CYP2A7, CYP3A7, CYP2F1, CYP2C18, CYP2J2, CYP4F8, CYP1B1, CYP2A13, CYP4Z1, CYP4X1, CYP2S1, CYP3A43, CYP4F11, CYP4F12, HSD3B1, HSD3B2, STS